KBase model GCF_000993785.2: Lipopolysaccharide biosynthesis
Organism: Streptomyces xiamenensis
18 reactions.
The model file names no subsystems; reactions are grouped by the subsystem or pathway that their identifiers have in BiGG, VMH, KEGG or MetaCyc, so a group may be only a fragment of its pathway.

- UDP-N-acetylglucosamine + H+ + HMA => UDP-3-O-(beta-hydroxymyristoyl)-N-acetylglucosamine + ACP in the cytosol. (R)-3-Hydroxytetradecanoly-[acyl-carrier-protein]:UDP-N-acetyl-glucosamine 3-O-(3-hydroxytetradecanoyl)transferase (EC 2.3.1.129), no gene assigned.
- H2O + UDP-3-O-(beta-hydroxymyristoyl)-N-acetylglucosamine => Acetate + UDP-3-O-(beta-hydroxymyristoyl)-D-glucosamine in the cytosol. UDP-3-O-[(3R)-3-hydroxymyristoyl]-N-acetylglucosamine amidohydrolase (EC 3.5.1.108), no gene assigned.
- UDP-3-O-(beta-hydroxymyristoyl)-D-glucosamine + HMA => UDP-2,3-bis(3-hydroxytetradecanoyl)glucosamine + ACP in the cytosol. (3R)-3-hydroxymyristoyl-[acyl-carrier protein]:UDP-3-O-[(3R)-3-hydroxymyristoyl]-alpha-D-glucosamine N-acetyltransferase (EC 2.3.1.191), no gene assigned.
- H2O + UDP-2,3-bis(3-hydroxytetradecanoyl)glucosamine => 2 H+ + UMP + Lipid X in the cytosol. UDP-2,3-bis[(3R)-3-hydroxymyristoyl]-alpha-D-glucosamine 2,3-bis[(3R)-3-hydroxymyristoyl]-beta-D-glucosaminyl 1-phosphate phosphohydrolase (EC 3.6.1.54), no gene assigned.
- UDP-2,3-bis(3-hydroxytetradecanoyl)glucosamine + Lipid X => UDP + Lipid A disaccharide in the cytosol. UDP-2,3-bis(3-hydroxytetradecanoyl)glucosamine:2,3-bis-(3-hydroxytetradecanoyl)-alpha-D-glucosaminyl-1-phosphate 2,3-bis(3-hydroxytetradecanoyl)-glucosaminyltransferase (EC 2.4.1.182), no gene assigned.
- ATP + Lipid A disaccharide => ADP + H+ + Lipid IV(A) in the cytosol. ATP:2,3,2',3'-tetrakis(3-hydroxytetradecanoyl)-D-glucosaminyl-beta-D-1,6-glucosaminyl-alpha-phosphate 4-O'-phosphotransferase (EC 2.7.1.130), no gene assigned.
- CMP-KDO + Lipid IV(A) => CMP + H+ + KDO-lipid IV(A) in the cytosol. CMP-3-deoxy-D-manno-oct-2-ulosonate:lipid IVA 3-deoxy-D-manno-oct-2-ulosonate transferase (EC 2.4.99.12), no gene assigned.
- CMP-KDO + KDO-lipid IV(A) => CMP + H+ + kdo2-lipid iva in the cytosol. CMP-3-deoxy-D-manno-oct-2-ulosonate:(KDO)-lipid IVA 3-deoxy-D-manno-oct-2-ulosonate transferase (EC 2.4.99.13), no gene assigned.
- kdo2-lipid iva + Dodecanoyl-ACP => Lauroyl-KDO2-lipid IV(A) + ACP in the cytosol. Endotoxin Synthesis (lauroyl transferase) (EC 2.3.1.-, 2.3.1.241), no gene assigned.
- Lauroyl-KDO2-lipid IV(A) + Myristoyl-ACP => kdo2-lipid a + ACP in the cytosol. Endotoxin Synthesis (myristoyl transferase) (EC 2.3.1.-), no gene assigned.
- Sedoheptulose7-phosphate => D-Glycero-D-manno-heptose7-phosphate in the cytosol. D-glycero-beta-D-manno-heptose-7-phosphate aldose-ketose-isomerase (EC 5.3.1.28), no gene assigned.
- ATP + D-Glycero-D-manno-heptose7-phosphate => ADP + H+ + D-Glycero-D-manno-heptose1-7-bisphosphate in the cytosol. ATP:D-glycero-beta-D-manno-heptose 7-phosphate 1-phosphotransferase (EC 2.7.1.167), no gene assigned.
- H2O + D-Glycero-D-manno-heptose1-7-bisphosphate => Phosphate + D-Glycero-D-manno-heptose1-phosphate in the cytosol. D-glycero-beta-D-manno-heptose 1,7-bisphosphate 7-phosphohydrolase (EC 3.1.3.82), no gene assigned.
- ATP + D-Glycero-D-manno-heptose1-phosphate => PPi + ADP-D-glycero-D-manno-heptose in the cytosol. ATP:D-glycero-beta-D-manno-heptose 1-phosphate adenylyltransferase (EC 2.7.7.70), no gene assigned.
- ADP-D-glycero-D-manno-heptose => ADP-L-glycero-D-manno-heptose in the cytosol. ADP-D-glycero-D-manno-heptose 6-epimerase (EC 5.1.3.20), no gene assigned.
- H2O + Phosphoenolpyruvate + D-Arabinose5-phosphate => Phosphate + 3-Deoxy-D-manno-octulosonate8-phosphate in the cytosol. phosphoenolpyruvate:D-arabinose-5-phosphate C-(1-carboxyvinyl)transferase (phosphate-hydrolysing, 2-carboxy-2-oxoethyl-forming) (EC 2.5.1.55, 4.1.2.16), no gene assigned.
- H2O + 3-Deoxy-D-manno-octulosonate8-phosphate => Phosphate + KDO in the cytosol. 3-Deoxy-D-manno-octulosonate-8-phosphate 8-phosphohydrolase (EC 3.1.3.45), no gene assigned.
- CTP + KDO => PPi + H+ + CMP-KDO in the cytosol. CTP:3-deoxy-D-manno-octulosonate cytidylyltransferase (EC 2.7.7.38), no gene assigned.